iCTH728 (maranasgroup/iCTH669): Glycine and Serine Metabolism
Organism: an organism or community that the file does not name
4 reactions and 5 genes.
The model file names no subsystems; reactions are grouped by the subsystem or pathway that their identifiers have in BiGG, VMH, KEGG or MetaCyc, so a group may be only a fragment of its pathway.

1. Glycine C-acetyltransferase, EC 2.3.1.29
   Acetyl CoA c + Glycine_c <-> L 2 Amino acetoacetate c + CoA_c  (cytosol)
   Genes: CLO1313_RS11210_CDS_1
   KEGG R00371

2. Glycine hydroxymethyltransferase, reversible, EC 2.1.2.1
   Glycine_c + H2O_c + 5 10 Methylenetetrahydrofolate c <-> L Serine c + Tetrahydrofolate_c  (cytosol)
   Genes: CLO1313_RS05865_CDS_1
   Rhea 15481, 15482, 15483, 15484; KEGG R00945; MetaNetX MNXR2619

3. Glycerate kinase, EC 2.7.1.31, 2.7.1.-
   ATP_c + Glycerate_c -> 2 Phospho D glycerate c + ADP_c + H plus c  (cytosol)
   Genes: CLO1313_RS11965_CDS_1
   KEGG R08572

4. Homoserine dehydrogenase  NADH   irreversible, EC 1.1.1.3
   L Aspartate4 semialdehyde c + H plus c + NADH_c -> L Homoserine c + NAD_c  (cytosol)
   Genes: CLO1313_RS09815_CDS_1 or CLO1313_RS04475_CDS_1
   Rhea 15757, 15758, 15759, 15760; KEGG R01773; MetaNetX MNXR3044